One subsystem of . (ModelSEED/MicrobiomeNotebooks), a genome-scale metabolic model of [Clostridium] hylemonae DSM 15053: 4 reactions and 4 genes.
The model file names no subsystems; reactions are grouped by the subsystem or pathway that their identifiers have in BiGG, VMH, KEGG or MetaCyc, so a group may be only a fragment of its pathway.

1. D-glycero-beta-D-manno-heptose-7-phosphate aldose-ketose-isomerase, EC 5.3.1.28
   Sedoheptulose7-phosphate <=> D-Glycero-D-manno-heptose7-phosphate  (cytosol)
   Genes: CNBDFB_14525

2. (R)-3-Hydroxytetradecanoly-[acyl-carrier-protein]:UDP-N-acetyl-glucosamine 3-O-(3-hydroxytetradecanoyl)transferase, EC 2.3.1.129
   UDP-N-acetylglucosamine + H+ + HMA => UDP-3-O-(beta-hydroxymyristoyl)-N-acetylglucosamine + ACP  (cytosol)
   Genes: CNBDFB_08050 or CNBDFB_14485

3. D-glycero-alpha-D-manno-heptose 7-phosphate aldose-ketose-isomerase, EC 5.3.1.28
   Sedoheptulose7-phosphate <=> (5R)-5-[(1R)-1-hydroxy-2-(phosphonatooxy)ethyl]-alpha-D-lyxopyranose  (cytosol)
   Genes: CNBDFB_14525

4. ATP:D-glycero-alpha-D-manno-heptose 7-phosphate 1-phosphotransferase, EC 2.7.1.168
   ATP + (5R)-5-[(1R)-1-hydroxy-2-(phosphonatooxy)ethyl]-alpha-D-lyxopyranose <=> ADP + H+ + (5R)-5-[(1R)-1-hydroxy-2-(phosphonatooxy)ethyl]-1-O-phosphonato-alpha-D-lyxopyranose  (cytosol)
   Genes: CNBDFB_14535

Subsystem: Lipopolysaccharide biosynthesis